L-isoleucine biosynthesis IV in an organism or community that the file does not name
Subsystem of HS (PaulineGHG/aucomana), a genome-scale metabolic model of an organism or community that the file does not name. It holds 5 reactions and 10 genes.

1. 2-ketobutyrate synthase
   2-oxobutanoate + 2 an oxidized ferredoxin [iron-sulfur] cluster + CoA ⇌ propanoyl-CoA + 2 a reduced ferredoxin [iron-sulfur] cluster + CO2 + H+  (cytosol)
   Genes: EcHS_A2346

2. 2-aceto-2-hydroxy-butyrate synthase
   H+ + pyruvate + 2-oxobutanoate → (S)-2-aceto-2-hydroxybutanoate + CO2  (cytosol)
   Genes: (EcHS_A3883) or (EcHS_A3986) or (EcHS_A0083) or (EcHS_A0084) or (EcHS_A3884) or (EcHS_A3985)

3. branched-chain-amino-acid transaminase
   L-isoleucine + 2-oxoglutarate ⇌ L-glutamate + (3S)-3-methyl-2-oxopentanoate  (cytosol)
   Genes: EcHS_A3987

4. 2,3-Dihydroxy-3-methylvalerate dehydratase
   (R)-2,3-dihydroxy-3-methylpentanoate → H2O + (3S)-3-methyl-2-oxopentanoate  (cytosol)
   Genes: EcHS_A3988

5. propionate--CoA ligase
   CoA + propanoate + ATP → AMP + propanoyl-CoA + diphosphate  (cytosol)
   Genes: EcHS_A0400